Fatty Acid Degradation in Klebsiella aerogenes
Subsystem of Klebsiella_aerogenes_MODEL (pavan-kumar-s/community_modelling), a genome-scale metabolic model of Klebsiella aerogenes. It holds 10 reactions and 13 genes.
The model file names no subsystems; reactions are grouped by the subsystem or pathway that their identifiers have in BiGG, VMH, KEGG or MetaCyc, so a group may be only a fragment of its pathway.

- 2 Acetyl-CoA -> CoA + Acetoacetyl-CoA in the cytosol. Acetyl-CoA:acetyl-CoA C-acetyltransferase (EC 2.3.1.9), encoded by (Klebsiella_aerogenes.CDS.1256 and Klebsiella_aerogenes.CDS.1385 and Klebsiella_aerogenes.CDS.1780) or (Klebsiella_aerogenes.CDS.4800 and Klebsiella_aerogenes.CDS.25 and Klebsiella_aerogenes.CDS.4706 and Klebsiella_aerogenes.CDS.1385) or Klebsiella_aerogenes.CDS.1162.
- NAD + (S)-3-Hydroxybutyryl-CoA <-> NADH + H+ + Acetoacetyl-CoA in the cytosol. (S)-3-Hydroxybutanoyl-CoA:NAD+ oxidoreductase (EC 1.1.1.211, 1.1.1.35), encoded by (Klebsiella_aerogenes.CDS.1386 and Klebsiella_aerogenes.CDS.4707 and Klebsiella_aerogenes.CDS.26 and Klebsiella_aerogenes.CDS.4799) or (Klebsiella_aerogenes.CDS.4707 and Klebsiella_aerogenes.CDS.26 and Klebsiella_aerogenes.CDS.4799).
- (S)-3-Hydroxybutyryl-CoA -> H2O + Crotonyl-CoA in the cytosol. (S)-3-Hydroxybutanoyl-CoA hydro-lyase (EC 4.2.1.-, 4.2.1.17, 4.2.1.55), encoded by Klebsiella_aerogenes.CDS.4707 and Klebsiella_aerogenes.CDS.26 and Klebsiella_aerogenes.CDS.4799.
- Crotonyl-CoA + FADH2 -> FAD + H+ + Butyryl-CoA in the cytosol. Butanoyl-CoA:oxygen 2-oxidoreductase (EC 1.3.99.2, 1.3.99.3, 1.3.99.-, 1.3.8.1, 1.3.3.6), encoded by Klebsiella_aerogenes.CDS.1438.
- FAD + H+ + Octanoyl-CoA <-> FADH2 + (2E)-Octenoyl-CoA in the cytosol. Octanoyl-CoA:oxygen 2-oxidoreductase (EC 1.3.99.-, 1.3.99.3, 1.3.99.13, 1.3.3.6), encoded by Klebsiella_aerogenes.CDS.2305.
- FAD + H+ + Decanoyl-CoA <-> FADH2 + (2E)-Decenoyl-CoA in the cytosol. Decanoyl-CoA:(acceptor) 2,3-oxidoreductase (EC 1.3.99.-, 1.3.99.3, 1.3.99.13, 1.3.3.6), encoded by Klebsiella_aerogenes.CDS.2305.
- FAD + H+ + Myristoyl-CoA <-> FADH2 + (2E)-Tetradecenoyl-CoA in the cytosol. Tetradecanoyl-CoA:(acceptor) 2,3-oxidoreductase (EC 1.3.99.-, 1.3.99.3, 1.3.99.13, 1.3.3.6), encoded by Klebsiella_aerogenes.CDS.2305.
- (S)-3-Hydroxybutyryl-CoA <-> (R)-3-Hydroxybutanoyl-CoA in the cytosol. (S)-3-Hydroxybutanoyl-CoA 3-epimerase (EC 5.1.2.3), encoded by Klebsiella_aerogenes.CDS.4707 and Klebsiella_aerogenes.CDS.26 and Klebsiella_aerogenes.CDS.4799.
- FAD + H+ + Palmitoyl-CoA <-> FADH2 + (2E)-Hexadecenoyl-CoA in the cytosol. Palmitoyl-CoA:oxygen 2-oxidoreductase (EC 1.3.8.9, 1.3.99.3, 1.3.99.13, 1.3.99.-, 1.3.3.6), encoded by Klebsiella_aerogenes.CDS.2305.
- FAD + H+ + Hexanoyl-CoA <-> FADH2 + (2E)-Hexenoyl-CoA in the cytosol. Hexanoyl-CoA:(acceptor) 2,3-oxidoreductase (EC 1.3.99.3, 1.3.99.13, 1.3.99.-, 1.3.8.1, 1.3.3.6), encoded by Klebsiella_aerogenes.CDS.2305.